Transport in Heyndrickxia coagulans
Subsystem of 1398.0 (lanl/friendlyNets), a genome-scale metabolic model of Heyndrickxia coagulans. It holds 129 reactions and 123 genes.
The model file names no subsystems; reactions are grouped by the subsystem or pathway that their identifiers have in BiGG, VMH, KEGG or MetaCyc, so a group may be only a fragment of its pathway.

1. Transport of dicarboxylates, extracellular (rxn05561_c0), EC 2.A.56.-.-
   H+ [extracellular space] + Fumarate [extracellular space] <-> Fumarate [cytosol] + H+ [cytosol]
   Genes: QJE31673.1

2. hydrogenase (ubiquinone-8: 2 protons) (periplasm) (rxn08734_c0), EC 1.18.99.1
   H2 [cytosol] + Ubiquinone-8 [cytosol] + 2 H+ [cytosol] -> Ubiquinol-8 [cytosol] + 2 H+ [extracellular space]
   Genes: QJE31869.1

3. Transport of succinate, extracellular (rxn05654_c0), EC 2.A.56.-.-
   Succinate [extracellular space] + H+ [extracellular space] <-> Succinate [cytosol] + H+ [cytosol]
   Genes: QJE31673.1

4. L-methionine R-oxide transport via ABC system (rxn05614_c0)
   L-methionine R-oxide [extracellular space] + H2O [cytosol] + ATP [cytosol] -> L-methionine R-oxide [cytosol] + ADP [cytosol] + Phosphate [cytosol] + H+ [cytosol]
   Genes: QJE32072.1 and QJE32073.1

5. Lead (Pb+2) ABC transporter (rxn10344_c0)
   Pb [cytosol] + H2O [cytosol] + ATP [cytosol] -> Pb [extracellular space] + ADP [cytosol] + Phosphate [cytosol] + H+ [cytosol]
   Genes: QJE31758.1 or QJE32742.1

6. glycine transport in/out via proton symport (rxn05582_c0), EC 2.A.3.1.-
   Glycine [extracellular space] + H+ [extracellular space] <-> Glycine [cytosol] + H+ [cytosol]
   Genes: QJE31397.1 or QJE31702.1

7. oligopeptide-transporting ATPase (rxn05542_c0), EC 3.6.3.23, 3.A.1.5.-
   L-alanylglycine [extracellular space] + H2O [cytosol] + ATP [cytosol] -> L-alanylglycine [cytosol] + ADP [cytosol] + Phosphate [cytosol] + H+ [cytosol]
   Genes: QJE33921.1

8. Dipeptide transport via ABC system (ala-thr) (rxn05545_c0), EC 3.A.1.5.-
   ala-L-Thr-L [extracellular space] + H2O [cytosol] + ATP [cytosol] -> ala-L-Thr-L [cytosol] + ADP [cytosol] + Phosphate [cytosol] + H+ [cytosol]
   Genes: QJE33921.1

9. phosphate ABC transporter permease protein (rxn11268_c0)
   PPi [cytosol] + H+ [cytosol] -> PPi [extracellular space] + H+ [extracellular space]
   Genes: QJE32595.1

10. Transport of putrescine, extracellular (rxn05687_c0)
   Putrescine [extracellular space] + H+ [extracellular space] -> Putrescine [cytosol] + H+ [cytosol]
   Genes: QJE33551.1

11. Dipeptide transport via ABC system (ala-glu) (rxn05541_c0), EC 3.A.1.5.-
   ala-L-glu-L [extracellular space] + H2O [cytosol] + ATP [cytosol] -> ala-L-glu-L [cytosol] + ADP [cytosol] + Phosphate [cytosol] + H+ [cytosol]
   Genes: QJE33921.1

12. salicin transport via PEP:Pyr PTS (rxn05647_c0)
   Salicin [extracellular space] + Phosphoenolpyruvate [cytosol] <-> Salicin-6P [cytosol] + Pyruvate [cytosol]
   Genes: QJE33792.1 and QJE32381.1

13. D-glucosamine transport via PEP:Pyr PTS (rxn05569_c0)
   GLUM [extracellular space] + Phosphoenolpyruvate [cytosol] <-> D-Glucosamine phosphate [cytosol] + Pyruvate [cytosol]
   Genes: QJE33792.1

14. D-fructose transport via PEP:Pyr PTS (rxn05560_c0)
   D-Fructose [extracellular space] + Phosphoenolpyruvate [cytosol] <-> D-fructose-1-phosphate [cytosol] + Pyruvate [cytosol]
   Genes: QJE32446.1 or QJE32446.1 or QJE32446.1 or QJE33792.1

15. mannitol transport via PEP:Pyr PTS (rxn05617_c0)
   D-Mannitol [extracellular space] + Phosphoenolpyruvate [cytosol] <-> D-mannitol-1-phosphate [cytosol] + Pyruvate [cytosol]
   Genes: QJE33792.1

16. maltose transport via PEP:Pyr PTS (rxn05607_c0)
   Maltose [extracellular space] + Phosphoenolpyruvate [cytosol] <-> maltose-6-phosphate [cytosol] + Pyruvate [cytosol]
   Genes: QJE33792.1

17. sucrose transport via PEP:Pyr PTS (rxn05655_c0)
   Sucrose [extracellular space] + Phosphoenolpyruvate [cytosol] <-> 6-Phosphosucrose [cytosol] + Pyruvate [cytosol]
   Genes: QJE33792.1

18. Galactitol transport via PEP:Pyr PTS (rxn05567_c0)
   Dulcose [extracellular space] + Phosphoenolpyruvate [cytosol] <-> Galactitol 1-phosphate [cytosol] + Pyruvate [cytosol]
   Genes: QJE33792.1

19. N-Acetyl-D-glucosamine transport via PEP:Pyr PTS (rxn05485_c0)
   N-Acetyl-D-glucosamine [extracellular space] + Phosphoenolpyruvate [cytosol] <-> Pyruvate [cytosol] + N-Acetyl-D-glucosamine 6-phosphate [cytosol]
   Genes: QJE33792.1

20. arbutin transport via PEP:Pyr PTS (rxn05501_c0)
   Ursin [extracellular space] + Phosphoenolpyruvate [cytosol] <-> Arbutin-6P [cytosol] + Pyruvate [cytosol]
   Genes: QJE33792.1 and QJE32381.1

21. D-sorbitol transport via PEP:Pyr PTS (periplasm) (rxn09242_c0)
   Sorbitol [extracellular space] + Phosphoenolpyruvate [cytosol] <-> Sorbitol 6-phosphate [cytosol] + Pyruvate [cytosol]
   Genes: QJE33792.1

22. D-mannose transport via PEP:Pyr PTS (rxn05610_c0)
   D-Mannose [extracellular space] + Phosphoenolpyruvate [cytosol] <-> D-mannose-6-phosphate [cytosol] + Pyruvate [cytosol]
   Genes: QJE31501.1 or QJE31502.1 or QJE31503.1 or QJE31503.1 or (QJE33792.1 and QJE31504.1)

23. D-glucose transport via PEP:Pyr PTS (rxn05226_c0)
   D-Glucose [extracellular space] + Phosphoenolpyruvate [cytosol] <-> Pyruvate [cytosol] + D-glucose-6-phosphate [cytosol]
   Genes: QJE33793.1 or QJE32721.1 or QJE33792.1 or QJE31769.1

24. trehalose transport via PEP:Pyr PTS (rxn02005_c0)
   TRHL [extracellular space] + Phosphoenolpyruvate [cytosol] <-> Pyruvate [cytosol] + Trehalose 6-phosphate [cytosol]
   Genes: QJE31768.1 or QJE31768.1 or QJE33792.1

25. cellobiose transport via PEP:Pyr PTS (rxn05518_c0)
   CELB [extracellular space] + Phosphoenolpyruvate [cytosol] <-> Pyruvate [cytosol] + cellobiose 6-phoshate [cytosol]
   Genes: QJE31547.1 or QJE33901.1 or QJE31549.1

26. N-acetylmuramate transport via PEP:Pyr PTS (periplasm) (rxn08048_c0)
   N-Acetylmuramate [extracellular space] + Phosphoenolpyruvate [cytosol] <-> Pyruvate [cytosol] + MurNAc 6-phosphate [cytosol]
   Genes: QJE32560.1 or QJE32560.1

27. Cadmium-translocating P-type ATPase (rxn05516_c0), EC 3.6.3.3, 3.6.3.46, 3.A.3.-.-
   Cd2+ [cytosol] + H2O [cytosol] + ATP [cytosol] -> Cd2+ [extracellular space] + ADP [cytosol] + Phosphate [cytosol] + H+ [cytosol]
   Genes: QJE31758.1 or QJE32742.1

28. cadminum transport out via antiport (rxn05517_c0)
   H+ [extracellular space] + K+ [extracellular space] + Cd2+ [cytosol] <-> H+ [cytosol] + K+ [cytosol] + Cd2+ [extracellular space]
   Genes: QJE33027.1

29. Cob(1)alamin transport via ABC system (periplasm) (rxn08192_c0), EC 3.6.3.33
   Cbl [extracellular space] + H2O [cytosol] + ATP [cytosol] -> Cbl [cytosol] + ADP [cytosol] + Phosphate [cytosol] + H+ [cytosol]
   Genes: QJE32239.1 or QJE32240.1 or QJE32238.1

30. ATP phosphohydrolase (glycerol-3-phosphate-importing) (rxn05158_c0), EC 3.6.3.20, 7.6.2.j
   Glycerol-3-phosphate [extracellular space] + H2O [cytosol] + ATP [cytosol] -> ADP [cytosol] + Phosphate [cytosol] + H+ [cytosol] + Glycerol-3-phosphate [cytosol]
   Genes: QJE31191.1 or QJE31194.1 or QJE31193.1 or QJE31192.1

31. Na+/glutamate symport (rxn05298_c0)
   L-Glutamate [extracellular space] + Na+ [extracellular space] <-> L-Glutamate [cytosol] + Na+ [cytosol]
   Genes: QJE32275.1

32. GLUt2 (rxn05297_c0)
   L-Glutamate [extracellular space] + H+ [extracellular space] <-> L-Glutamate [cytosol] + H+ [cytosol]
   Genes: QJE32373.1 or QJE32464.1 or QJE32373.1

33. calcium transport in/out via proton antiporter (rxn05514_c0), EC 2.A.19.-.-
   Ca2+ [cytosol] + H+ [extracellular space] <-> Ca2+ [extracellular space] + H+ [cytosol]
   Genes: QJE32490.1

34. chromate transport out via proton antiport (rxn05526_c0), EC 2.A.51.-.-
   chromate [cytosol] + H+ [extracellular space] <-> chromate [extracellular space] + H+ [cytosol]
   Genes: QJE31203.1 or QJE33885.1

35. oligopeptide-transporting ATPase (rxn05539_c0), EC 3.6.3.23, 3.A.1.5.-
   Cys-Gly [extracellular space] + H2O [cytosol] + ATP [cytosol] -> Cys-Gly [cytosol] + ADP [cytosol] + Phosphate [cytosol] + H+ [cytosol]
   Genes: QJE32606.1 or QJE31743.1 or QJE32605.1 or QJE33921.1 or QJE32608.1

36. D-gluconate transport via proton symport, reversible (rxn05571_c0)
   GLCN [extracellular space] + H+ [extracellular space] <-> GLCN [cytosol] + H+ [cytosol]
   Genes: QJE31765.1

37. Ammonia transport via diffusion (rxn05466_c0)
   NH3 [extracellular space] <-> NH3 [cytosol]
   Genes: QJE31687.1

38. arginine/ornithine antiporter (periplasm) (rxn08153_c0)
   L-Arginine [extracellular space] + Ornithine [cytosol] <-> Ornithine [extracellular space] + L-Arginine [cytosol]
   Genes: QJE31349.1

39. hexanesulfonate transport via ABC system (rxn05585_c0)
   hexanesulfonate [extracellular space] + H2O [cytosol] + ATP [cytosol] -> hexanesulfonate [cytosol] + ADP [cytosol] + Phosphate [cytosol] + H+ [cytosol]
   Genes: QJE32344.1 or QJE32346.1 or QJE32347.1

40. oligopeptide-transporting ATPase (rxn05535_c0), EC 3.6.3.23, 3.A.1.5.-
   Gly-Met [extracellular space] + H2O [cytosol] + ATP [cytosol] -> Gly-Met [cytosol] + ADP [cytosol] + Phosphate [cytosol] + H+ [cytosol]
   Genes: QJE33921.1

41. phosphate-transporting ATPase (rxn05145_c0), EC 3.6.3.27, 3.A.1.7.-, 7.3.2.1
   Phosphate [extracellular space] + H2O [cytosol] + ATP [cytosol] -> ADP [cytosol] + 2 Phosphate [cytosol] + H+ [cytosol]
   Genes: QJE31363.1 or QJE31364.1 or QJE32070.1 or QJE31365.1 or QJE31366.1 or QJE31367.1

42. nonpolar-amino-acid-transporting ATPase (rxn05219_c0), EC 3.6.3.22
   L-Methionine [extracellular space] + H2O [cytosol] + ATP [cytosol] -> ADP [cytosol] + Phosphate [cytosol] + L-Methionine [cytosol] + H+ [cytosol]
   Genes: QJE32071.1 or (QJE32072.1 and QJE32073.1)

43. cytochrome oxidase bo3 (ubiquinol-8: 2.5 protons) (rxn10113_c0)
   0.5 O2 [cytosol] + 2.5 H+ [cytosol] + Ubiquinol-8 [cytosol] -> H2O [cytosol] + 2.5 H+ [extracellular space] + Ubiquinone-8 [cytosol]
   Genes: (QJE31868.1 and QJE31869.1) or QJE31867.1 or QJE32913.1

44. Transport of citrate, extracellular (rxn05211_c0), EC 2.A.1.6.-
   Citrate [extracellular space] + H+ [extracellular space] <-> Citrate [cytosol] + H+ [cytosol]
   Genes: QJE31684.1

45. Choline ABC transport (rxn05184_c0)
   Choline sulfate [extracellular space] + H2O [cytosol] + ATP [cytosol] -> Choline sulfate [cytosol] + ADP [cytosol] + Phosphate [cytosol] + H+ [cytosol]
   Genes: QJE31595.1

46. choline transport via ABC system (rxn05159_c0)
   Choline [extracellular space] + H2O [cytosol] + ATP [cytosol] -> ADP [cytosol] + Phosphate [cytosol] + H+ [cytosol] + Choline [cytosol]
   Genes: QJE31597.1 or QJE31596.1 or QJE31595.1 or QJE31598.1

47. oligopeptide-transporting ATPase (rxn05533_c0), EC 3.6.3.23, 3.A.1.5.-
   ala-L-asp-L [extracellular space] + H2O [cytosol] + ATP [cytosol] -> ala-L-asp-L [cytosol] + ADP [cytosol] + Phosphate [cytosol] + H+ [cytosol]
   Genes: QJE33921.1

48. ethanesulfonate transport via ABC system (rxn05552_c0)
   ethanesulfonate [extracellular space] + H2O [cytosol] + ATP [cytosol] -> ethanesulfonate [cytosol] + ADP [cytosol] + Phosphate [cytosol] + H+ [cytosol]
   Genes: QJE32344.1 or QJE32346.1 or QJE32347.1

49. Gly-Phe ABC transporters (rxn12850_c0), EC 3.A.1.5.-
   Gly-Phe [extracellular space] + H2O [cytosol] + ATP [cytosol] -> ADP [cytosol] + Phosphate [cytosol] + H+ [cytosol] + Gly-Phe [cytosol]
   Genes: QJE33921.1

50. D-serine transport via proton symport (rxn05649_c0), EC 2.A.3.1.-
   D-Serine [extracellular space] + H+ [extracellular space] <-> H+ [cytosol] + D-Serine [cytosol]
   Genes: QJE31397.1 or QJE31702.1

51. spermidine transport via ABC system (rxn05175_c0), EC 3.6.3.31
   Spermidine [extracellular space] + H2O [cytosol] + ATP [cytosol] -> Spermidine [cytosol] + ADP [cytosol] + Phosphate [cytosol] + H+ [cytosol]
   Genes: QJE31696.1 or QJE31698.1 or QJE31695.1 or QJE31697.1

52. SERt2 (rxn05307_c0), EC 2.A.42.-.-
   L-Serine [extracellular space] + H+ [extracellular space] <-> L-Serine [cytosol] + H+ [cytosol]
   Genes: QJE31397.1 or QJE31702.1

53. Pantothenate sodium symporter (periplasm) (rxn09165_c0)
   PAN [extracellular space] + Na+ [extracellular space] <-> PAN [cytosol] + Na+ [cytosol]
   Genes: QJE31483.1

54. D-methionine transport via ABC system (rxn05183_c0), EC 7.4.2.j
   D-Methionine [extracellular space] + H2O [cytosol] + ATP [cytosol] -> D-Methionine [cytosol] + ADP [cytosol] + Phosphate [cytosol] + H+ [cytosol]
   Genes: QJE32072.1 and QJE32073.1

55. Aspartate-H+ symport (rxn05217_c0)
   L-Aspartate [extracellular space] + H+ [extracellular space] <-> L-Aspartate [cytosol] + H+ [cytosol]
   Genes: QJE32373.1 or QJE32373.1 or QJE32464.1

56. Butyro-betaine ABC transport (rxn05193_c0)
   Butyro-betaine [extracellular space] + H2O [cytosol] + ATP [cytosol] -> Butyro-betaine [cytosol] + ADP [cytosol] + Phosphate [cytosol] + H+ [cytosol]
   Genes: QJE31770.1 and QJE31770.1 and QJE31771.1

57. Gly-Cys ABC transporters (rxn12848_c0), EC 3.A.1.5.-
   Gly-Cys [extracellular space] + H2O [cytosol] + ATP [cytosol] -> ADP [cytosol] + Phosphate [cytosol] + H+ [cytosol] + Gly-Cys [cytosol]
   Genes: QJE33921.1 or QJE31257.1 or QJE32607.1 or QJE31244.1 or QJE31243.1 or QJE32610.1 or QJE33887.1

58. putrescine transport via ABC system (rxn05163_c0), EC 3.6.3.31
   H2O [cytosol] + ATP [cytosol] + Putrescine [extracellular space] -> ADP [cytosol] + Phosphate [cytosol] + H+ [cytosol] + Putrescine [cytosol]
   Genes: QJE31696.1 or QJE31698.1 or QJE31695.1 or QJE31697.1

59. Xanthine ion-coupled transport (rxn05202_c0), EC 2.A.40.-.-
   XAN [extracellular space] + H+ [extracellular space] <-> XAN [cytosol] + H+ [cytosol]
   Genes: QJE33292.1 or QJE32411.1

60. oligopeptide-transporting ATPase (rxn05547_c0), EC 3.6.3.23, 3.A.1.5.-
   Gly-Gln [extracellular space] + H2O [cytosol] + ATP [cytosol] -> ADP [cytosol] + Phosphate [cytosol] + H+ [cytosol] + Gly-Gln [cytosol]
   Genes: QJE33921.1

61. riboflavin transport in via proton symport (rxn05645_c0)
   Riboflavin [extracellular space] + H+ [extracellular space] <-> H+ [cytosol] + Riboflavin [cytosol]
   Genes: QJE33212.1

62. D-alanine transport via proton symport (rxn05494_c0), EC 2.A.3.1.-
   D-Alanine [extracellular space] + H+ [extracellular space] <-> H+ [cytosol] + D-Alanine [cytosol]
   Genes: QJE31397.1 or QJE31702.1 or QJE31397.1 or QJE31702.1

63. iron (II) transport via diffusion (extracellular to periplasm) (rxn08475_c0)
   Fe2+ [cytosol] <-> Fe2+ [extracellular space]
   Genes: QJE33342.1

64. Maltose-ABC transport (rxn05170_c0), EC 3.6.3.18, 3.6.3.19, 3.A.1.1.-
   H2O [cytosol] + ATP [cytosol] + Maltose [extracellular space] -> ADP [cytosol] + Phosphate [cytosol] + H+ [cytosol] + Maltose [cytosol]
   Genes: QJE31539.1 or QJE32189.1 or QJE31537.1 or QJE32190.1 or QJE31538.1

65. L-lactate reversible transport via proton symport (rxn05602_c0)
   L-Lactate [extracellular space] + H+ [extracellular space] <-> H+ [cytosol] + L-Lactate [cytosol]
   Genes: QJE31560.1

66. Isethionate transport via ABC system (rxn05594_c0)
   Isethionate [extracellular space] + H2O [cytosol] + ATP [cytosol] -> Isethionate [cytosol] + ADP [cytosol] + Phosphate [cytosol] + H+ [cytosol]
   Genes: QJE32344.1 or QJE32346.1 or QJE32347.1

67. butanesulfonate transport via ABC system (rxn05512_c0)
   butanesulfonate [extracellular space] + H2O [cytosol] + ATP [cytosol] -> ADP [cytosol] + Phosphate [cytosol] + H+ [cytosol] + butanesulfonate [cytosol]
   Genes: QJE32344.1 or QJE32346.1 or QJE32347.1

68. Glycine betaine transport via ABC system (rxn05181_c0), EC 3.A.1.12.-
   BET [extracellular space] + H2O [cytosol] + ATP [cytosol] -> BET [cytosol] + ADP [cytosol] + Phosphate [cytosol] + H+ [cytosol]
   Genes: (QJE31770.1 and QJE31770.1 and QJE31771.1) or QJE31771.1

69. Glycine betaine transport via proton symport, reversible (rxn05579_c0), EC 2.A.1.6.-
   H+ [extracellular space] + BET [extracellular space] <-> H+ [cytosol] + BET [cytosol]
   Genes: QJE33815.1

70. Inorganic phosphate transporter (rxn05312_c0), EC 2.A.20.-.-
   Phosphate [cytosol] + H+ [cytosol] -> Phosphate [extracellular space] + H+ [extracellular space]
   Genes: QJE32595.1

71. L-tryptophan transport in via proton symport (rxn05663_c0), EC 2.A.3.1.-
   L-Tryptophan [extracellular space] + H+ [extracellular space] <-> L-Tryptophan [cytosol] + H+ [cytosol]
   Genes: QJE31307.1

72. Gly-Try ABC transporters (rxn12851_c0), EC 3.A.1.5.-
   Gly-Tyr [extracellular space] + H2O [cytosol] + ATP [cytosol] -> ADP [cytosol] + Phosphate [cytosol] + H+ [cytosol] + Gly-Tyr [cytosol]
   Genes: QJE33921.1

73. Proton sodium antiport (rxn05209_c0)
   H+ [cytosol] + Na+ [extracellular space] <-> H+ [extracellular space] + Na+ [cytosol]
   Genes: QJE32447.1 or QJE32447.1

74. manganese transport in via proton symport (rxn05618_c0), EC 2.A.55.-.-
   Mn2+ [extracellular space] + H+ [extracellular space] -> Mn2+ [cytosol] + H+ [cytosol]
   Genes: QJE33352.1

75. cobalt (Co+2) transport via diffusion (extracellular to periplasm) (rxn08241_c0)
   Co2+ [cytosol] <-> Co2+ [extracellular space]
   Genes: QJE32603.1 or QJE31482.1 or QJE33482.1

76. arsenobetaine transport in via ABC system (rxn05504_c0)
   ARSENOBETAINE [extracellular space] + H2O [cytosol] + ATP [cytosol] -> ARSENOBETAINE [cytosol] + ADP [cytosol] + Phosphate [cytosol] + H+ [cytosol]
   Genes: QJE31770.1 and QJE31770.1 and QJE31771.1

77. L-methionine S-oxide transport via ABC system (rxn05613_c0)
   L-Methionine S-oxide [extracellular space] + H2O [cytosol] + ATP [cytosol] -> ADP [cytosol] + Phosphate [cytosol] + H+ [cytosol] + L-Methionine S-oxide [cytosol]
   Genes: QJE32072.1 and QJE32073.1

78. Mercury (Hg+2) ABC transporter (periplasm) (rxn08715_c0)
   Hg2+ [cytosol] + H2O [cytosol] + ATP [cytosol] -> Hg2+ [extracellular space] + ADP [cytosol] + Phosphate [cytosol] + H+ [cytosol]
   Genes: QJE31758.1 or QJE32742.1

79. oligopeptide-transporting ATPase (rxn05544_c0), EC 3.6.3.23, 3.A.1.5.-
   Ala-Leu [extracellular space] + H2O [cytosol] + ATP [cytosol] -> ADP [cytosol] + Phosphate [cytosol] + H+ [cytosol] + Ala-Leu [cytosol]
   Genes: QJE33921.1

80. D-malate transport in via proton symport (rxn05603_c0)
   D-Malate [extracellular space] + H+ [extracellular space] <-> D-Malate [cytosol] + H+ [cytosol]
   Genes: QJE31673.1

81. oligopeptide-transporting ATPase (rxn05537_c0), EC 3.6.3.23
   gly-asp-L [extracellular space] + H2O [cytosol] + ATP [cytosol] -> ADP [cytosol] + Phosphate [cytosol] + H+ [cytosol] + gly-asp-L [cytosol]
   Genes: QJE33921.1

82. phosphate transport in/out via three Na+ symporter (rxn05313_c0), EC 2.A.58.-.-
   Phosphate [extracellular space] + 3 Na+ [extracellular space] <-> Phosphate [cytosol] + 3 Na+ [cytosol]
   Genes: QJE33065.1

83. cytochrome oxidase bd (menaquinol-8: 2 protons) (periplasm) (rxn08287_c0)
   0.5 O2 [cytosol] + 2 H+ [cytosol] + Menaquinol 8 [cytosol] -> H2O [cytosol] + 2 H+ [extracellular space] + Menaquinone 8 [cytosol]
   Genes: QJE31869.1 or QJE32913.1 or QJE31868.1

84. Hypoxanthine ion-coupled transport (rxn05201_c0)
   HYXN [extracellular space] + H+ [extracellular space] <-> H+ [cytosol] + HYXN [cytosol]
   Genes: QJE32334.1

85. Crotono-betaine ABC transport (rxn05192_c0)
   crotonobetaine [extracellular space] + H2O [cytosol] + ATP [cytosol] -> crotonobetaine [cytosol] + ADP [cytosol] + Phosphate [cytosol] + H+ [cytosol]
   Genes: QJE31770.1 and QJE31770.1 and QJE31771.1

86. sulfoacetate transport via ABC system (rxn05656_c0)
   Sulfoacetate [extracellular space] + H2O [cytosol] + ATP [cytosol] -> ADP [cytosol] + Phosphate [cytosol] + H+ [cytosol] + Sulfoacetate [cytosol]
   Genes: QJE32344.1 or QJE32346.1 or QJE32347.1

87. Dipeptide transport via ABC system (gly-pro-L) (rxn05538_c0), EC 3.A.1.5.-
   gly-pro-L [extracellular space] + H2O [cytosol] + ATP [cytosol] -> ADP [cytosol] + Phosphate [cytosol] + H+ [cytosol] + gly-pro-L [cytosol]
   Genes: QJE33921.1

88. Gly-Leu ABC transporters (rxn12849_c0), EC 3.A.1.5.-
   Gly-Leu [extracellular space] + H2O [cytosol] + ATP [cytosol] -> ADP [cytosol] + Phosphate [cytosol] + H+ [cytosol] + Gly-Leu [cytosol]
   Genes: QJE33921.1

89. Biotin ABC transporter (rxn05223_c0)
   BIOT [extracellular space] + H2O [cytosol] + ATP [cytosol] -> ADP [cytosol] + Phosphate [cytosol] + H+ [cytosol] + BIOT [cytosol]
   Genes: QJE31477.1

90. potassium transport out via proton antiport (rxn05596_c0), EC 2.A.37.-.-
   H+ [extracellular space] + K+ [cytosol] <-> H+ [cytosol] + K+ [extracellular space]
   Genes: QJE33470.1

91. Vitamin ABC transport (rxn05187_c0)
   Vitamin B12 [extracellular space] + H2O [cytosol] + ATP [cytosol] -> Vitamin B12 [cytosol] + ADP [cytosol] + Phosphate [cytosol] + H+ [cytosol]
   Genes: QJE32239.1 or QJE32240.1 or QJE32238.1

92. Dipeptide transport via ABC system (gly-glu) (rxn05534_c0)
   gly-glu-L [extracellular space] + H2O [cytosol] + ATP [cytosol] -> ADP [cytosol] + Phosphate [cytosol] + H+ [cytosol] + gly-glu-L [cytosol]
   Genes: QJE33921.1

93. methanesulfonate transport via ABC system (rxn05621_c0)
   methanesulfonate [extracellular space] + H2O [cytosol] + ATP [cytosol] -> ADP [cytosol] + Phosphate [cytosol] + H+ [cytosol] + methanesulfonate [cytosol]
   Genes: QJE32344.1 or QJE32346.1 or QJE32347.1

94. oligopeptide-transporting ATPase (rxn05540_c0), EC 3.6.3.23, 3.A.1.5.-
   Ala-Gln [extracellular space] + H2O [cytosol] + ATP [cytosol] -> ADP [cytosol] + Phosphate [cytosol] + H+ [cytosol] + Ala-Gln [cytosol]
   Genes: QJE33921.1

95. Uracil permease (rxn05197_c0), EC 2.A.40.-.-
   Uracil [extracellular space] + H+ [extracellular space] <-> H+ [cytosol] + Uracil [cytosol]
   Genes: QJE32062.1 or QJE32062.1

96. ATP phosphohydrolase (polar-amino-acid-importing) (rxn05155_c0), EC 3.6.3.21, 7.4.2.1
   L-Glutamine [extracellular space] + H2O [cytosol] + ATP [cytosol] -> ADP [cytosol] + Phosphate [cytosol] + L-Glutamine [cytosol] + H+ [cytosol]
   Genes: QJE31659.1 or QJE31658.1

97. Dipeptide transport via ABC system (met-ala) (rxn05536_c0), EC 3.A.1.5.-
   met-L-ala-L [extracellular space] + H2O [cytosol] + ATP [cytosol] -> ADP [cytosol] + Phosphate [cytosol] + H+ [cytosol] + met-L-ala-L [cytosol]
   Genes: QJE33921.1

98. Dipeptide transport via ABC system (gly-asn) (rxn05546_c0), EC 3.A.1.5.-
   gly-asn-L [extracellular space] + H2O [cytosol] + ATP [cytosol] -> gly-asn-L [cytosol] + ADP [cytosol] + Phosphate [cytosol] + H+ [cytosol]
   Genes: QJE33921.1

99. Potassium uptake (rxn05206_c0), EC 1.A.1.-.-
   K+ [extracellular space] <-> K+ [cytosol]
   Genes: QJE32028.1

100. oligopeptide-transporting ATPase (rxn05543_c0), EC 3.6.3.23, 3.A.1.5.-
   Ala-His [extracellular space] + H2O [cytosol] + ATP [cytosol] -> ADP [cytosol] + Phosphate [cytosol] + H+ [cytosol] + Ala-His [cytosol]
   Genes: QJE33921.1

101. Myo-inositol transporter 1 (rxn05593_c0)
   L-Inositol [extracellular space] + H+ [extracellular space] <-> H+ [cytosol] + L-Inositol [cytosol]
   Genes: QJE32438.1

102. L-cystine transport via ABC system (rxn10415_c0), EC 3.A.1.3.-
   L-Cystine [extracellular space] + H2O [cytosol] + ATP [cytosol] <-> L-Cystine [cytosol] + ADP [cytosol] + Phosphate [cytosol] + H+ [cytosol]
   Genes: QJE32585.1 or QJE32584.1

103. Adenosylcobalamin transport via ABC system (periplasm) (rxn08070_c0), EC 3.6.3.33
   Calomide [extracellular space] + H2O [cytosol] + ATP [cytosol] -> ADP [cytosol] + Phosphate [cytosol] + H+ [cytosol] + Calomide [cytosol]
   Genes: QJE32240.1 or QJE32238.1 or QJE32239.1

104. D-alanyl-D-alanine (DalaDala) transport via ABC system (periplasm) (rxn08098_c0), EC 3.6.3.23
   Ala-Ala [extracellular space] + H2O [cytosol] + ATP [cytosol] -> ADP [cytosol] + Phosphate [cytosol] + H+ [cytosol] + Ala-Ala [cytosol]
   Genes: QJE32606.1 or QJE31743.1 or QJE32605.1 or QJE32608.1

105. H2Ot5 (rxn05319_c0)
   H2O [cytosol] -> H2O [extracellular space]

106. ATP phosphohydrolase (ferric-ion-transporting) (rxn05195_c0), EC 3.6.3.30, 7.2.2.e
   fe3 [extracellular space] + H2O [cytosol] + ATP [cytosol] -> ADP [cytosol] + Phosphate [cytosol] + H+ [cytosol] + fe3 [cytosol]

107. O2 transport via diffusion (rxn05468_c0)
   O2 [extracellular space] <-> O2 [cytosol]

108. CO2 transporter via diffusion (rxn05467_c0)
   CO2 [extracellular space] <-> CO2 [cytosol]

109. Transport of 7,8-diaminononanoate, extracellular (rxn09689_c0)
   7-8-Diaminononanoate [cytosol] + H+ [cytosol] -> H+ [extracellular space] + 7-8-Diaminononanoate [extracellular space]

110. Thiamine transporter (rxn09657_c0)
   H+ [extracellular space] + Thiamin [extracellular space] -> H+ [cytosol] + Thiamin [cytosol]

111. 1,2 diacylglycerol transport via flipping (periplasm to cytoplasm, n-C18:0) (rxn07917_c0)
   1,2-Diacyl-sn-glycerol dioctadecanoyl [extracellular space] -> 1,2-Diacyl-sn-glycerol dioctadecanoyl [cytosol]

112. Chloride/proton antiport (rxn08233_c0)
   H+ [cytosol] + 2 Cl- [extracellular space] -> H+ [extracellular space] + 2 Cl- [cytosol]

113. TRANS-RXNBWI-115525 (rxn29260_c0)
   H+ [cytosol] + fe3 [extracellular space] -> H+ [extracellular space] + fe3 [cytosol]

114. Na+/Proline-L symporter (rxn05221_c0)
   L-Proline [extracellular space] + Na+ [extracellular space] <-> L-Proline [cytosol] + Na+ [cytosol]
   Genes: QJE32309.1

115. L-proline transport via diffusion (extracellular to periplasm) (rxn09193_c0)
   L-Proline [cytosol] <-> L-Proline [extracellular space]
   Genes: QJE33815.1

116. L-proline transport in via proton symport (rxn05638_c0)
   H+ [extracellular space] + L-Proline [extracellular space] <-> H+ [cytosol] + L-Proline [cytosol]
   Genes: QJE33815.1

117. Copper transport via ABC system (rxn10481_c0)
   Cu2+ [extracellular space] + H2O [cytosol] + ATP [cytosol] -> Cu2+ [cytosol] + ADP [cytosol] + Phosphate [cytosol] + H+ [cytosol]
   Genes: QJE31758.1 or QJE32742.1

118. Copper-transporting ATPase (rxn05528_c0), EC 3.6.3.-, 3.6.3.4, 3.A.3.-.-
   H2O [cytosol] + ATP [cytosol] + Cu2+ [cytosol] -> ADP [cytosol] + Phosphate [cytosol] + Cu2+ [extracellular space] + H+ [cytosol]
   Genes: QJE31758.1 or QJE32742.1

119. zinc transport via ABC system (rxn05150_c0), EC 3.A.1.15.-, 7.2.2.s
   Zn2+ [extracellular space] + H2O [cytosol] + ATP [cytosol] -> Zn2+ [cytosol] + ADP [cytosol] + Phosphate [cytosol] + H+ [cytosol]
   Genes: QJE33093.1 or QJE33092.1 or QJE32759.1

120. ZN2t4 (rxn05315_c0)
   K+ [extracellular space] + Zn2+ [cytosol] + H+ [extracellular space] <-> K+ [cytosol] + Zn2+ [extracellular space] + H+ [cytosol]
   Genes: QJE33027.1

121. L-lysine transport in via proton symport (periplasm) (rxn08854_c0)
   L-Lysine [extracellular space] + H+ [extracellular space] <-> L-Lysine [cytosol] + H+ [cytosol]
   Genes: QJE32399.1 or QJE31700.1 or QJE31893.1

122. L-lysine transport out via proton antiport reversible (rxn05305_c0)
   L-Lysine [cytosol] + H+ [extracellular space] <-> L-Lysine [extracellular space] + H+ [cytosol]
   Genes: QJE32383.1

123. formate transport in via proton symport (rxn05559_c0)
   Formate [extracellular space] + H+ [extracellular space] <-> Formate [cytosol] + H+ [cytosol]
   Genes: QJE32583.1 or QJE31579.1

124. TRANS-RXN-213.ce (rxn27362_c0)
   Oxalate [extracellular space] + Formate [cytosol] <-> Formate [extracellular space] + Oxalate [cytosol]
   Genes: QJE32514.1

125. magnesium transport in/out via permease (no H+) (rxn05616_c0), EC 1.A.35.-.-
   Mg [cytosol] <-> Mg [extracellular space]
   Genes: QJE32603.1 or QJE31482.1 or QJE33482.1

126. Mg2+-importing ATPase (rxn08924_c0), EC 3.6.3.2, 7.2.2.m
   H2O [cytosol] + ATP [cytosol] + Mg [extracellular space] -> ADP [cytosol] + Phosphate [cytosol] + H+ [cytosol] + Mg [cytosol]

127. magnesium (Mg+2) transport in/out via proton antiport (periplasm) (rxn08921_c0)
   2 H+ [cytosol] + Mg [extracellular space] -> 2 H+ [extracellular space] + Mg [cytosol]

128. cytochrome-c oxidase (H+/e- = 2) (rxn10043_c0), EC 1.9.3.1
   0.5 O2 [cytosol] + 6 H+ [cytosol] + 2 Cytochrome c2+ [cytosol] -> H2O [cytosol] + 4 H+ [extracellular space] + 2 Cytochrome c3+ [cytosol]
   Genes: QJE33753.1 and QJE33754.1 and QJE33752.1

129. cytochrome-c reductase (menaquinol 7: 3 protons) (rxn10044_c0), EC 1.10.2.2
   mql7 [cytosol] + H+ [cytosol] + 2 Cytochrome c3+ [cytosol] <-> Menaquinone 7 [cytosol] + 3 H+ [extracellular space] + 2 Cytochrome c2+ [cytosol]
   Genes: QJE33256.1 and QJE33255.1 and QJE33257.1